M_mar (marichards/methanococcus): Glycine, serine and threonine metabolism
Organism: an organism or community that the file does not name
18 reactions and 14 genes.
The model file names no subsystems; reactions are grouped by the subsystem or pathway that their identifiers have in BiGG, VMH, KEGG or MetaCyc, so a group may be only a fragment of its pathway.

reaction | equation | compartment | EC | gene rule | PMID
rxn01302_c0: L-Homoserine:NADP+ oxidoreductase | NADP + L-Homoserine <=> H + NADPH + L-Aspartate4-semialdehyde | cytosol | 1.1.1.3 | fig|267377.1.peg.1702 | -
rxn01301_c0: L-Homoserine:NAD+ oxidoreductase | NAD + L-Homoserine <=> H + NADH + L-Aspartate4-semialdehyde | cytosol | 1.1.1.3 | fig|267377.1.peg.1702 | -
rxn01101_c0: 3-Phospho-D-glycerate:NAD+ 2-oxidoreductase | NAD + 3-Phosphoglycerate <=> H + NADH + 3-Phosphonooxypyruvate | cytosol | 1.1.1.95 | fig|267377.1.peg.1588 or fig|267377.1.peg.870 | -
rxn02914_c0: 3-Phosphoserine:2-oxoglutarate aminotransferase | 3-Phosphonooxypyruvate + L-Glutamate => 2-Oxoglutarate + phosphoserine | cytosol | 2.6.1.52 | fig|267377.1.peg.391 | -
rxn00420_c0: L-O-Phosphoserine phosphohydrolase | H2O + phosphoserine => H + Phosphate + L-Serine | cytosol | 3.1.3.3 | fig|267377.1.peg.542 or fig|267377.1.peg.541 | -
rxn01964_c0: L-Serine hydro-lyase (adding indoleglycerol-phosphate) | L-Serine + Indoleglycerol_phosphate => H2O + Glyceraldehyde3-phosphate + L-Tryptophan | cytosol | 4.2.1.20 | fig|267377.1.peg.1002 and fig|267377.1.peg.1003 | -
rxn00692_c0: 5,10-Methylenetetrahydrofolate:glycine hydroxymethyltransferase | L-Serine + Tetrahydrofolate => H2O + Glycine + 5-10-Methylenetetrahydrofolate | cytosol | 2.1.2.1 | unknown gene | -
rxn05909_c0: L-Serine hydro-lyase (adding homocysteine) | H2S + L-Serine => H2O + L-Cysteine | cytosol | 4.2.1.22 | unknown gene | -
rxn01300_c0: ATP:L-homoserine O-phosphotransferase | L-Homoserine + ATP <=> ADP + O-Phospho-L-homoserine | cytosol | 2.7.1.39 | fig|267377.1.peg.295 | -
rxn01069_c0: O-Phospho-L-homoserine phospho-lyase (adding water) | H2O + O-Phospho-L-homoserine => H + L-Threonine + Phosphate | cytosol | 4.2.3.1, 4.2.99.2 | fig|267377.1.peg.135 | -
rxn00737_c0: L-threonine ammonia-lyase | L-Threonine => NH3 + 2-Oxobutyrate | cytosol | 4.3.1.19 | unknown gene | -
rxn01068_c0: L-Threonine:NAD+ oxidoreductase | L-Threonine + NAD => H + NADH + L-2-Amino-acetoacetate | cytosol | 1.1.1.103 | unknown gene | -
rxn00274_c0: Succinyl-CoA:glycine C-succinyl-transferase(decarboxylating) | CoA + L-2-Amino-acetoacetate => Acetyl-CoA + Glycine | cytosol | 2.3.1.29 | fig|267377.1.peg.1574 | -
rxn00541_c0: L-Threonine acetaldehyde-lyase | L-Threonine => Glycine + Acetaldehyde | cytosol | 4.1.2.5 | unknown gene | -
rxn00337_c0: ATP:L-aspartate 4-phosphotransferase | H + ATP + L-Aspartate <=> ADP + 4-Phospho-L-aspartate | cytosol | 2.7.2.4 | fig|267377.1.peg.1017 | -
rxn01643_c0: L-Aspartate-4-semialdehyde:NADP+ oxidoreductase (phosphorylating) | NADPH + 4-Phospho-L-aspartate => NADP + Phosphate + L-Aspartate4-semialdehyde | cytosol | 1.2.1.11 | fig|267377.1.peg.1391 | -
rxn06493_c0: dihydrolipoylprotein:NAD+ oxidoreductase | NAD + Dihydrolipolprotein <=> H + NADH + Lipoylprotein | cytosol | 1.8.1.4 | fig|267377.1.peg.1332 | -
rxn02667_c0: (R)-1-Aminopropan-2-ol:NAD+ oxidoreductase | NAD + 1-Aminopropan-2-ol => H + NADH + Aminoacetone | cytosol | 1.1.1.75 | unknown gene | -